Transport, extracellular in Lactobacillus iners DSM 13335
Subsystem of EMBL GEMs Lactobacillus iners DSM 13335, a genome-scale metabolic model of Lactobacillus iners DSM 13335. It holds 39 reactions and 13 genes.
The model file names no subsystems; reactions are grouped by the subsystem or pathway that their identifiers have in BiGG, VMH, KEGG or MetaCyc, so a group may be only a fragment of its pathway.

reaction | equation | compartment | EC | gene rule | PMID
ABUTt2r: 4 aminobutyrate reversible transport in via proton symport | 4-Aminobutanoate [extracellular space] + H+ [extracellular space] <-> 4-Aminobutanoate [cytosol] + H+ [cytosol] | several | - | - | -
ACALDt: Acetaldehyde reversible transport | Acetaldehyde [extracellular space] <-> Acetaldehyde [cytosol] | several | - | none (spontaneous) | -
ACt2r: Acetate reversible transport via proton symport | Acetate [extracellular space] + H+ [extracellular space] <-> Acetate [cytosol] + H+ [cytosol] | several | - | - | -
AKGMAL: Alpha ketoglutaratemalate transporter | 2-Oxoglutarate [cytosol] + L-Malate [extracellular space] <-> L-Malate [cytosol] + 2-Oxoglutarate [extracellular space] | several | - | - | -
ALAt2r: L alanine reversible transport via proton symport | L-Alanine [extracellular space] + H+ [extracellular space] <-> L-Alanine [cytosol] + H+ [cytosol] | several | - | WP_006729005.1 | -
ARAB_Dt: D arabinose reversible transport | D Arabinose [extracellular space] <-> D Arabinose [cytosol] | several | - | - | -
ARGt2r: L arganine reversible transport via proton symport | L-Arginine [extracellular space] + H+ [extracellular space] -> L-Arginine [cytosol] + H+ [cytosol] | several | - | WP_006729238.1 or WP_006729719.1 | -
BUTt2r: Butyrate transport via proton symport, reversible | Butyrate (n-C4:0) [extracellular space] + H+ [extracellular space] <-> Butyrate (n-C4:0) [cytosol] + H+ [cytosol] | several | - | - | -
BZt: Benzoate transport (diffusion) | Benzoate [extracellular space] <-> Benzoate [cytosol] | several | - | none (spontaneous) | -
CHLt2: Choline transport via proton symport | Choline [extracellular space] + H+ [extracellular space] <-> Choline [cytosol] + H+ [cytosol] | several | - | - | -
CO2t: CO2 transporter via diffusion | CO2 [extracellular space] <-> CO2 [cytosol] | several | - | none (spontaneous) | -
CYTDt4: Cytidine transport in via sodium symport | Cytidine [extracellular space] + Sodium [extracellular space] -> Cytidine [cytosol] + Sodium [cytosol] | several | - | - | -
DAPabc: M-diaminopimelic acid ABC transport | ATP [cytosol] + H2O [cytosol] + Meso-2,6-Diaminoheptanedioate [extracellular space] -> Meso-2,6-Diaminoheptanedioate [cytosol] + ADP [cytosol] + H+ [cytosol] + Phosphate [cytosol] | several | - | - | -
D_LACt2: D lactate transport via proton symport | H+ [extracellular space] + D-Lactate [extracellular space] <-> H+ [cytosol] + D-Lactate [cytosol] | several | - | - | -
DRIBabc: Deoxyribose transport via ABC system | ATP [cytosol] + H2O [cytosol] + Deoxyribose [extracellular space] -> ADP [cytosol] + H+ [cytosol] + Phosphate [cytosol] + Deoxyribose [cytosol] | several | - | - | -
ETHAt: Ethanolamine transport via diffusion  extracellular | Ethanolamine [extracellular space] <-> Ethanolamine [cytosol] | several | - | - | -
FORt: Formate transport via diffusion | Formate [extracellular space] <-> Formate [cytosol] | several | - | - | -
GLCt2: D-glucose transport in via proton symport | D-Glucose [extracellular space] + H+ [extracellular space] -> D-Glucose [cytosol] + H+ [cytosol] | several | - | WP_006729263.1 | -
GLYALDt: Glyceraldehyde facilitated diffusion | D-Glyceraldehyde [extracellular space] <-> D-Glyceraldehyde [cytosol] | several | - | WP_006729378.1 | -
GLYCLTt2r: Glycolate transport via proton symport, reversible | Glycolate [extracellular space] + H+ [extracellular space] <-> Glycolate [cytosol] + H+ [cytosol] | several | - | - | -
GLYCt: Glycerol transport via channel | Glycerol [cytosol] <-> Glycerol [extracellular space] | several | - | WP_006729378.1 or G6Z82_RS00585 | -
GLYt2r: Glycine reversible transport via proton symport | Glycine [extracellular space] + H+ [extracellular space] <-> Glycine [cytosol] + H+ [cytosol] | several | - | WP_006729005.1 or WP_006729711.1 | -
GTHRDt2: Glutathione transport | Reduced glutathione [extracellular space] -> Reduced glutathione [cytosol] | several | - | - | -
GUAt2r: Guanine reversible transport via proton symport | Guanine [extracellular space] + H+ [extracellular space] -> Guanine [cytosol] + H+ [cytosol] | several | - | WP_006729251.1 | -
H2Ot: H2O transport via diffusion | H2O [extracellular space] <-> H2O [cytosol] | several | - | none (spontaneous) | -
H2St | Hydrogen sulfide [extracellular space] <-> Hydrogen sulfide [cytosol] | several | - | none (spontaneous) | -
HXANt2r: Hypoxanthine reversible transport via proton symport | H+ [extracellular space] + Hypoxanthine [extracellular space] -> H+ [cytosol] + Hypoxanthine [cytosol] | several | - | WP_006729251.1 | -
Kt2r: Potassium reversible transport  via proton symport | H+ [extracellular space] + Potassium [extracellular space] -> H+ [cytosol] + Potassium [cytosol] | several | - | G6Z82_RS05310 | -
L_LACt2r: L lactate reversible transport via proton symport | H+ [extracellular space] + L-Lactate [extracellular space] <-> H+ [cytosol] + L-Lactate [cytosol] | several | - | WP_010222229.1 | -
LYSt5r: LYStiDF | L-Lysine [extracellular space] <-> L-Lysine [cytosol] | several | - | - | -
NAt3_1: Sodium proton antiporter  HNA is 11 | Sodium [cytosol] + H+ [extracellular space] -> H+ [cytosol] + Sodium [extracellular space] | several | - | WP_006729632.1 | -
NH4t: Ammonia reversible transport | Ammonium [extracellular space] <-> Ammonium [cytosol] | several | - | none (spontaneous) | -
O2t: O2 transport  diffusion | O2 [extracellular space] <-> O2 [cytosol] | several | - | none (spontaneous) | -
PIt2r: Phosphate reversible transport via symport | H+ [extracellular space] + Phosphate [extracellular space] <-> H+ [cytosol] + Phosphate [cytosol] | several | - | WP_006729164.1 | -
PNTOt2: Pantothenate reversible transport via proton symport | H+ [extracellular space] + (R)-Pantothenate [extracellular space] <-> H+ [cytosol] + (R)-Pantothenate [cytosol] | several | - | - | -
PYRt2: Pyruvate transport in via proton symport | H+ [extracellular space] + Pyruvate [extracellular space] <-> H+ [cytosol] + Pyruvate [cytosol] | several | - | WP_010222229.1 | -
SPMDt3: Spermidine transport out via proton antiport | Spermidine [cytosol] + H+ [extracellular space] -> H+ [cytosol] + Spermidine [extracellular space] | several | - | WP_006729070.1 | -
SRB_Lt: L sorbose reversible transport | L Sorbose [extracellular space] <-> L Sorbose [cytosol] | several | - | - | -
UREAt: Urea transport via facilitate diffusion | Urea [extracellular space] <-> Urea [cytosol] | several | - | WP_006729378.1 | -

Genes: WP_006729005.1, WP_006729238.1, WP_006729719.1, WP_006729263.1, WP_006729378.1, G6Z82_RS00585, WP_006729711.1, WP_006729251.1, G6Z82_RS05310, WP_010222229.1, WP_006729632.1, WP_006729164.1, WP_006729070.1